Pantothenate and CoA biosynthesis - Rhodococcus erythropolis BG43
KEGG pathway reb00770
Organism: Rhodococcus erythropolis BG43 (Prokaryotes > Bacteria > Actinomycetota > Rhodococcus)
Derived from the reference map by orthology, which does not show that the pathway is active here.
Only part of this genome's gene assignments is listed here.
Class: Metabolism > Metabolism of cofactors and vitamins

Coenzyme A biosynthesis, pantothenate => CoA (module M00120, complete in this genome):
1. Pantothenate => D-4'-Phosphopantothenate. ATP + Pantothenate <=> ADP + D-4'-Phosphopantothenate (R03018, EC 2.7.1.33). Catalysed by type I pantothenate kinase: XU06_20060; type III pantothenate kinase: XU06_03305.
2. D-4'-Phosphopantothenate => (R)-4'-Phosphopantothenoyl-L-cysteine. CTP + D-4'-Phosphopantothenate + L-Cysteine <=> CMP + Diphosphate + (R)-4'-Phosphopantothenoyl-L-cysteine (R04231, EC 6.3.2.5). Catalysed by phosphopantothenoylcysteine decarboxylase / phosphopantothenate---cysteine ligase: XU06_13985.
3. (R)-4'-Phosphopantothenoyl-L-cysteine => Pantetheine 4'-phosphate. (R)-4'-Phosphopantothenoyl-L-cysteine <=> Pantetheine 4'-phosphate + CO2 (R03269, EC 4.1.1.36). Catalysed by phosphopantothenoylcysteine decarboxylase / phosphopantothenate---cysteine ligase: XU06_13985.
4. Pantetheine 4'-phosphate <=> Dephospho-CoA. ATP + Pantetheine 4'-phosphate <=> Diphosphate + Dephospho-CoA (R03035, EC 2.7.7.3). Catalysed by pantetheine-phosphate adenylyltransferase: XU06_11605.
5. Dephospho-CoA => CoA. ATP + Dephospho-CoA <=> ADP + CoA (R00130, EC 2.7.1.24). Catalysed by dephospho-CoA kinase: coaE (XU06_15520).

Pantothenate biosynthesis, valine/L-aspartate => pantothenate (module M00119, partly present):
1. L-Valine <=> 3-Methyl-2-oxobutanoic acid. L-Valine + 2-Oxoglutarate <=> 3-Methyl-2-oxobutanoic acid + L-Glutamate (R01214, EC 2.6.1.42). Catalysed by branched-chain amino acid aminotransferase: XU06_16790.
2. 3-Methyl-2-oxobutanoic acid => 2-Dehydropantoate. 5,10-Methylenetetrahydrofolate + 3-Methyl-2-oxobutanoic acid + H2O <=> Tetrahydrofolate + 2-Dehydropantoate (R01226, EC 2.1.2.11). Catalysed by 3-methyl-2-oxobutanoate hydroxymethyltransferase: XU06_16980.
3. 2-Dehydropantoate <=> (R)-Pantoate. Reaction R02472.
4. New starting compound: L-Aspartate => beta-Alanine. L-Aspartate <=> beta-Alanine + CO2 (R00489, EC 4.1.1.11). Catalysed by aspartate 1-decarboxylase: XU06_03300.
5. (R)-Pantoate + beta-Alanine => Pantothenate. ATP + (R)-Pantoate + beta-Alanine <=> AMP + Diphosphate + Pantothenate (R02473, EC 6.3.2.1). Catalysed by pantoate--beta-alanine ligase: XU06_03295.

Further reactions:
- 3-Aminopropanal => beta-Alanine. 3-Aminopropanal + NAD+ + H2O <=> beta-Alanine + NADH + H+ (R00904, EC 1.2.1.3). Catalysed by aldehyde dehydrogenase (NAD+): XU06_02720, XU06_05240, XU06_15820, XU06_23795, XU06_29510.
- Pantetheine 4'-phosphate <=> Dephospho-CoA. Dephospho-CoA + H2O <=> Pantetheine 4'-phosphate + AMP (R03036, EC 3.6.1.9). Catalysed by nucleoside triphosphate diphosphatase: XU06_20300.
- CoA + Apo-[acyl-carrier protein] => Acyl-carrier protein + Adenosine 3',5'-bisphosphate. CoA + Apo-[acyl-carrier protein] <=> Adenosine 3',5'-bisphosphate + Acyl-carrier protein (R01625, EC 2.7.8.7). Catalysed by holo-[acyl-carrier protein] synthase: XU06_18125, XU06_20335; enterobactin synthetase component D / holo-[acyl-carrier protein] synthase: XU06_12310.
- Acyl-carrier protein => Pantetheine 4'-phosphate + Apo-[acyl-carrier protein]. Acyl-carrier protein + H2O <=> Pantetheine 4'-phosphate + Apo-[acyl-carrier protein] (R01623, EC 3.1.4.14). Catalysed by [acyl-carrier-protein] phosphodiesterase: XU06_12305.
- Pyruvate => (S)-2-Acetolactate. (S)-2-Acetolactate + CO2 <=> 2 Pyruvate (R00226, EC 2.2.1.6). Catalysed by acetolactate synthase I/II/III large subunit: XU06_11450, XU06_25110, XU06_29445; acetolactate synthase I/III small subunit: XU06_11455.
- (S)-2-Acetolactate => (R)-2,3-Dihydroxy-3-methylbutanoate. (R)-2,3-Dihydroxy-3-methylbutanoate + NADP+ <=> (S)-2-Acetolactate + NADPH + H+ (R04439, EC 1.1.1.86). Catalysed by ketol-acid reductoisomerase: XU06_11460.
- (R)-2,3-Dihydroxy-3-methylbutanoate => 3-Methyl-2-oxobutanoic acid. (R)-2,3-Dihydroxy-3-methylbutanoate <=> 3-Methyl-2-oxobutanoic acid + H2O (R04441, EC 4.2.1.9). Catalysed by dihydroxy-acid dehydratase: XU06_11440, XU06_24365.
- Pantetheine => Pantetheine 4'-phosphate. ATP + Pantetheine <=> ADP + Pantetheine 4'-phosphate (R02971, EC 2.7.1.33). Catalysed by type I pantothenate kinase: XU06_20060; type III pantothenate kinase: XU06_03305.
- N-((R)-Pantothenoyl)-L-cysteine => (R)-4'-Phosphopantothenoyl-L-cysteine. ATP + N-((R)-Pantothenoyl)-L-cysteine <=> ADP + (R)-4'-Phosphopantothenoyl-L-cysteine (R04391, EC 2.7.1.33). Catalysed by type I pantothenate kinase: XU06_20060; type III pantothenate kinase: XU06_03305.

Modules complete in this genome:
- Valine/isoleucine biosynthesis, pyruvate => valine / 2-oxobutanoate => isoleucine (M00019)
- Coenzyme A biosynthesis, pantothenate => CoA (M00120)
